Pathway: alpha-Linolenic acid metabolism - Pseudomonas sp. NyZ201
KEGG pathway psny00592
Organism: Pseudomonas sp. NyZ201 (Prokaryotes > Bacteria > other Gammaproteobacteria > Pseudomonas)
The steps and any description are KEGG's general ones. This genome's genes are matched to them by orthology.
Only part of this genome's gene assignments is listed here.
Class: Metabolism > Lipid metabolism

## Reactions
* 3-Oxo-OPC8-CoA => OPC6-CoA. OPC6-CoA + Acetyl-CoA <=> CoA + 3-Oxo-OPC8-CoA (R07891, EC 2.3.1.16). Catalysed by acetyl-CoA acyltransferase: ACPFMA_12000.
* 3-Oxo-OPC6-CoA => OPC4-CoA. OPC4-CoA + Acetyl-CoA <=> CoA + 3-Oxo-OPC6-CoA (R07895, EC 2.3.1.16). Catalysed by acetyl-CoA acyltransferase: ACPFMA_12000.
* 3-Oxo-OPC4-CoA => (+)-7-Isojasmonic acid CoA. (+)-7-Isojasmonic acid CoA + Acetyl-CoA <=> CoA + 3-Oxo-OPC4-CoA (R07899, EC 2.3.1.16). Catalysed by acetyl-CoA acyltransferase: ACPFMA_12000.
